One subsystem of Path2Models BMID000000140764, a genome-scale metabolic model of Thermosipho africanus (strain TCF52B): 1 reaction.
The model assigns no subsystems; reactions are grouped by the KEGG pathway of their KEGG reaction, so a group may be only a fragment of its pathway. Arrows are two-way because the pipeline did not curate directions.

- H(+) + NADH(2-) + acetyl-CoA(4-) <=> CoA + acetaldehyde + NAD(+) in the intracellular. acetaldehyde:NAD+ oxidoreductase (CoA-acetylating) (EC 1.2.1.10), no gene assigned.

Subsystem: Xylene degradation